Chloroalkane and chloroalkene degradation in Lacticaseibacillus casei DSM 20011 = JCM 1134 = ATCC 393
Subsystem of Lactobacillus casei DSM 20011 = JCM 1134 (Tjmoutinho/Lactobacillus), a genome-scale metabolic model of Lacticaseibacillus casei DSM 20011 = JCM 1134 = ATCC 393. It holds 3 reactions and 3 genes.
The model file names no subsystems; reactions are grouped by the subsystem or pathway that their identifiers have in BiGG, VMH, KEGG or MetaCyc, so a group may be only a fragment of its pathway.

1. trans-3-Chloro-2-propene-1-ol:NAD+ oxidoreductase, EC 1.1.1.1
   NAD + trans-3-Chloro-2-propene-1-ol ⇌ NADH + H+ + 3-Chloroallyl aldehyde  (cytosol)
   Genes: 1423732_._4_._peg_._1445 or 1423732_._4_._peg_._441

2. cis-3-Chloro-2-propene-1-ol:NAD+ oxidoreductase, EC 1.1.1.1
   NAD + cis-3-Chloro-2-propene-1-ol ⇌ NADH + H+ + cis-3-Chloroallyl aldehyde  (cytosol)
   Genes: 1423732_._4_._peg_._1445 or 1423732_._4_._peg_._441

3. dichloromethane chloride-lyase (adding H2O; chloride-hydrolysing; formaldehyde-forming), EC 4.5.1.3
   H2O + Dichloromethane ⇌ Formaldehyde + 2 H+ + 2 Cl-  (cytosol)
   Genes: 1423732_._4_._peg_._1098